Organism: Homo sapiens
Category: Metabolic

Description
A triglyceride (TG, triacylglycerol, TAG, or triacylglyceride) is an ester derived from glycerol and three fatty acids. Triglycerides are the main constituents of body fat in humans and other animals, as well as vegetable fat. They are also present in the blood to enable the bidirectional transference of adipose fat and blood glucose from the liver, and are a major component of human skin oils. (Wikipedia) De novo biosynthesis of triglycerides is also known as the phosphatidic acid pathway, and it is mainly associated with the liver and adipose tissue. All membrane-localized enzymes are coloured dark green in the image. First, dihydroxyacetone phosphate (or glycerone phosphate) from glycolysis is used by the cytosolic enzyme glycerol-3-phosphate dehydrogenase [NAD(+)] to synthesize sn-glycerol 3-phosphate. Second, the mitochondrial outer membrane enzyme glycerol-3-phosphate acyltransferase esterifies an acyl-group to the sn-1 position of sn-glycerol 3-phosphate to form 1-acyl-sn-glycerol 3-phosphate (lysophosphatidic acid or LPA). The next three steps are localized to the endoplasmic reticulum membrane. The enzyme 1-acyl-sn-glycerol-3-phosphate acyltransferase converts LPA into phosphatidic acid (1,2-diacyl-sn-glycerol 3-phosphate) by esterifying an acyl-group to the sn-2 position of the glycerol backbone. Next, magnesium-dependent phosphatidate phosphatase catalyzes the conversion of phosphatidic acid into diacylglycerol. Last, the enzyme diacylglycerol O-acyltransferase synthesizes triacylglycerol from diacylglycerol and a fatty acyl-CoA.

Reactions and transport
1. NADH + Dihydroxyacetone phosphate + Hydrogen Ion => NAD + Glycerol 3-phosphate; catalyst: Glycerol-3-phosphate dehydrogenase [NAD(+)], cytoplasmic (GPD1)
2. Octanoyl-CoA + Glycerol 3-phosphate => Coenzyme A + LPA(8:0/0:0); catalyst: Glycerol-3-phosphate acyltransferase 1, mitochondrial (GPAM)
3. LPA(8:0/0:0) + Isohexadecanoyl-CoA => Coenzyme A + PA(8:0/i-16:0); catalyst: 1-acyl-sn-glycerol-3-phosphate acyltransferase alpha (AGPAT1)
4. Water + PA(8:0/i-16:0) => DG(8:0/i-16:0/0:0) + Phosphate; catalyst: Phosphatidate phosphatase LPIN1 (LPIN1)
5. DG(8:0/i-16:0/0:0) + Heptadecanoyl-CoA => Coenzyme A + TG(8:0/i-16:0/17:0); catalyst: Diacylglycerol O-acyltransferase 1 (DGAT1)

Linked pathways
Glycolysis via Dihydroxyacetone phosphate

Proteins
Glycerol-3-phosphate acyltransferase 1, mitochondrial (GPAM, Q9HCL2); Glycerol-3-phosphate dehydrogenase [NAD(+)], cytoplasmic (GPD1, P21695); 1-acyl-sn-glycerol-3-phosphate acyltransferase alpha (AGPAT1, Q99943); Diacylglycerol O-acyltransferase 1 (DGAT1, O75907); Phosphatidate phosphatase LPIN1 (LPIN1, Q14693)

Metabolites
Coenzyme A; DG(8:0/i-16:0/0:0); Dihydroxyacetone phosphate; Glycerol 3-phosphate; Heptadecanoyl-CoA; Hydrogen Ion; Isohexadecanoyl-CoA; LPA(8:0/0:0); NAD; NADH; Octanoyl-CoA; PA(8:0/i-16:0); Phosphate; TG(8:0/i-16:0/17:0); Water

References
PMID 18238778, PMID 21873652, PMID 16214399, PMID 8944226, PMID 24549054, PMID 7772607, PMID 14702039, PMID 17974005

Pathway: De Novo Triacylglycerol Biosynthesis TG(8:0/i-16:0/17:0) (SMP0037639, PW038542)